One subsystem of AGORA2 Staphylococcus aureus subsp aureus IS K, a genome-scale metabolic model of Staphylococcus aureus subsp aureus IS K, version 2.01: 5 reactions and 4 genes.

1. Dimethylallyltranstransferase, EC 2.5.1.1
   Dimethylallyl diphosphate + Isopentenyl diphosphate → Geranyl diphosphate + Diphosphate  (cytosol)
   Genes: ISK_RS05180 and unknown genes

2. Geranyltranstransferase, EC 2.5.1.10
   Geranyl diphosphate + Isopentenyl diphosphate → Farnesyl diphosphate + Diphosphate  (cytosol)
   Genes: unknown gene and ISK_RS05180 and unknown genes

3. Farnesyltranstransferase, EC 2.5.1.29
   Farnesyl diphosphate + Isopentenyl diphosphate → 2-trans,6-trans,10-trans-geranylgeranyl diphosphate(3-) + Diphosphate  (cytosol)
   Genes: ISK_RS05385 or ISK_RS05375

4. Farnesyltranstransferase (Trans, Trans, Cis-Geranylgeranyl Diphosphate-Generating), EC 2.5.1.-
   Farnesyl diphosphate + Isopentenyl diphosphate → Diphosphate + trans,trans,cis-Geranylgeranyl diphosphate  (cytosol)
   Genes: ISK_RS09165

5. (R)-Mevalonate:NADP+ Oxidoreductase (Coa Acylating), EC 1.1.1.34
   CoA + (R)-mevalonate + 2 NADP+ ⇌ 2 H+ + Hydroxymethylglutaryl-CoA + 2 NADPH  (cytosol)

Subsystem: Cholesterol metabolism